Carbon fixation in photosynthetic organisms in Ligilactobacillus ruminis
Subsystem of Lactobacillus ruminis strain ATCC 27780 (Tjmoutinho/Lactobacillus), a genome-scale metabolic model of Ligilactobacillus ruminis. It holds 4 reactions and 4 genes.
The model file names no subsystems; reactions are grouped by the subsystem or pathway that their identifiers have in BiGG, VMH, KEGG or MetaCyc, so a group may be only a fragment of its pathway.

- Sedoheptulose 1,7-bisphosphate ⇌ Glycerone-phosphate + D-Erythrose4-phosphate in the cytosol. Sedoheptulose 1,7-bisphosphate D-glyceraldehyde-3-phosphate-lyase (EC 4.1.2.-, 4.1.2.13), encoded by 1623_._10_._peg_._1542.
- D-fructose-6-phosphate + Glyceraldehyde3-phosphate ⇌ D-Xylulose5-phosphate + D-Erythrose4-phosphate in the cytosol. D-Fructose 6-phosphate:D-glyceraldehyde-3-phosphate glycolaldehyde transferase (EC 2.2.1.1), encoded by 1623_._10_._peg_._1643.
- H2O + Sedoheptulose 1,7-bisphosphate → Phosphate + Sedoheptulose7-phosphate in the cytosol. Sedoheptulose 1,7-bisphosphate 1-phosphohydrolase (EC 3.1.3.11, 3.1.3.37), encoded by 1623_._10_._peg_._1950.
- Phosphate + D-fructose-6-phosphate → H2O + Acetylphosphate + D-Erythrose4-phosphate in the cytosol. D-fructose-6-phosphate D-erythrose-4-phosphate-lyase (adding phosphate; acetyl-phosphate-forming) (EC 4.1.2.22), encoded by 1623_._10_._peg_._879.

Genes: 1623_._10_._peg_._1542, 1623_._10_._peg_._1950, 1623_._10_._peg_._879, 1623_._10_._peg_._1643